One subsystem of The Consensus Genome-Scale Metabolic Model of Yeast (kaistsystemsbiology/MEResource), a genome-scale metabolic model of Saccharomyces cerevisiae S288C: 18 reactions and 25 genes.
The model file names no subsystems; reactions are grouped by the subsystem or pathway that their identifiers have in BiGG, VMH, KEGG or MetaCyc, so a group may be only a fragment of its pathway.

reaction | equation | compartment | EC | gene rule | PMID
citrate synthase, peroxisomal | acetyl-CoA + H2O + oxaloacetate → citrate + CoA + H+ | peroxisome | 2.3.3.16 | CIT2 | 10587442
citrate to cis-aconitate(3-), cytoplasmic | citrate ⇌ cis-aconitate + H2O | cytoplasm | 4.2.1.3 | ACO1 | 15975908
cis-aconitate(3-) to isocitrate | cis-aconitate + H2O ⇌ isocitrate | cytoplasm | 4.2.1.3 | ACO1 | 15975908
isocitrate dehydrogenase (NADP) | isocitrate + NADP(+) ⇌ 2-oxoglutarate + CO2 + NADPH | cytoplasm | 1.1.1.42 | IDP2 | 9175438
fumarase, cytoplasmic | fumarate + H2O ⇌ (S)-malate | cytoplasm | 4.2.1.2 | FUM1 | 11585823, 20231875
malate dehydrogenase, cytoplasmic | (S)-malate + NAD ⇌ H+ + NADH + oxaloacetate | cytoplasm | 1.1.1.37 | MDH2 | 11914276
soluble fumarate reductase | FADH2 + fumarate ⇌ FAD + H+ + succinate | cytoplasm | 1.3.1.6 | FRD1 | 22672422
isocitrate dehydrogenase (NADP+), peroxisomal | isocitrate + NADP(+) → 2-oxoglutarate + CO2 + NADPH | peroxisome | 1.1.1.42 | IDP3 | 9175438
citrate synthase | acetyl-CoA + H2O + oxaloacetate → citrate + CoA + H+ | mitochondrion | 2.3.3.1 | CIT1 or CIT3 | 9140965
citrate hydroxymutase | citrate ⇌ isocitrate | mitochondrion | 4.2.1.- | ACO2 | -
isocitrate dehydrogenase (NAD+) | isocitrate + NAD → 2-oxoglutarate + CO2 + NADH | mitochondrion | 1.1.1.41 | IDH1 and IDH2 | 1644826
oxoglutarate dehydrogenase (lipoamide) | 2-oxoglutarate + H+ + lipoamide → CO2 + S(8)-succinyldihydrolipoamide | mitochondrion | 1.2.4.2, 1.8.1.4, 2.3.1.61 | KGD2 and LPD1 and KGD1 | 10224250
oxoglutarate dehydrogenase (dihydrolipoamide S-succinyltransferase) | CoA + S(8)-succinyldihydrolipoamide → dihydrolipoamide + succinyl-CoA | mitochondrion | 1.2.4.2, 1.8.1.4, 2.3.1.61 | KGD2 and LPD1 and KGD1 | 2178788
succinate-CoA ligase (ADP-forming) | ADP + phosphate + succinyl-CoA → ATP + CoA + succinate | mitochondrion | 6.2.1.5 | LSC2 and LSC1 | 9874242
succinate dehydrogenase (ubiquinone-6) | succinate + ubiquinone-6 ⇌ fumarate + ubiquinol-6 | mitochondrion | 1.3.5.1 | (SDH4 and SDH9 and SDH3 and SDH2) or (SDH4 and SDH3 and SDH1 and SDH2) or (SHH4 and SDH9 and SDH3 and SDH2) | 9929002
fumarase | fumarate + H2O ⇌ (S)-malate | mitochondrion | 4.2.1.2 | FUM1 | 9627400
malate dehydrogenase | (S)-malate + NAD ⇌ H+ + NADH + oxaloacetate | mitochondrion | 1.1.1.37 | MDH1 | 9175438
isocitrate dehydrogenase | isocitrate + NADP(+) → 2-oxoglutarate + CO2 + NADPH | mitochondrion | 1.1.1.42 | IDP1 | 1989987, 8099357

Genes: CIT1, CIT3, CIT2, ACO1, FUM1, FRD1, IDH1, IDH2, IDP2, IDP3, MDH1, MDH2, KGD2, LPD1, KGD1, SDH4, SDH9, SDH3, SDH2, SDH1, SHH4, LSC2, LSC1, IDP1, ACO2

Subsystem: Citric Acid Cycle